Pathway: Biosynthesis of nucleotide sugars - Listeria ivanovii subsp. londoniensis WSLC 30151
KEGG pathway lio01250
Organism: Listeria ivanovii subsp. londoniensis WSLC 30151 (Prokaryotes > Bacteria > Bacilli > Listeria)
Genes are placed on KEGG's reference pathway by orthology. The organism may not use every step.
Class: Pathway map

UDP-MurNAc biosynthesis, Fru-6P => UDP-MurNAc (module M00995, complete in this genome):
(1) D-Fructose 6-phosphate => D-Glucosamine 6-phosphate. L-Glutamine + D-Fructose 6-phosphate <=> L-Glutamate + D-Glucosamine 6-phosphate (R00768, EC 2.6.1.16). Catalysed by glutamine---fructose-6-phosphate transaminase (isomerizing): JL53_04280.
(2) D-Glucosamine 6-phosphate => alpha-D-Glucosamine 1-phosphate. alpha-D-Glucosamine 1-phosphate <=> D-Glucosamine 6-phosphate (R02060, EC 5.4.2.10). Catalysed by phosphoglucosamine mutase: JL53_11745.
(3) alpha-D-Glucosamine 1-phosphate => N-Acetyl-alpha-D-glucosamine 1-phosphate. Acetyl-CoA + alpha-D-Glucosamine 1-phosphate <=> CoA + N-Acetyl-alpha-D-glucosamine 1-phosphate (R05332, EC 2.3.1.157). Catalysed by bifunctional UDP-N-acetylglucosamine pyrophosphorylase / glucosamine-1-phosphate N-acetyltransferase: glmU (JL53_01385).
(4) N-Acetyl-alpha-D-glucosamine 1-phosphate => UDP-N-acetyl-alpha-D-glucosamine. UTP + N-Acetyl-alpha-D-glucosamine 1-phosphate <=> Diphosphate + UDP-N-acetyl-alpha-D-glucosamine (R00416, EC 2.7.7.23). Catalysed by bifunctional UDP-N-acetylglucosamine pyrophosphorylase / glucosamine-1-phosphate N-acetyltransferase: glmU.
(5) UDP-N-acetyl-alpha-D-glucosamine => UDP-N-acetyl-3-(1-carboxyvinyl)-D-glucosamine. Phosphoenolpyruvate + UDP-N-acetyl-alpha-D-glucosamine <=> UDP-N-acetyl-3-(1-carboxyvinyl)-D-glucosamine + Orthophosphate (R00660, EC 2.5.1.7). Catalysed by UDP-N-acetylglucosamine 1-carboxyvinyltransferase: JL53_13530, JL53_13680.
(6) UDP-N-acetyl-3-(1-carboxyvinyl)-D-glucosamine => UDP-N-acetylmuramate. UDP-N-acetylmuramate + NAD+ <=> UDP-N-acetyl-3-(1-carboxyvinyl)-D-glucosamine + NADH + H+ (R03191, EC 1.3.1.98). Catalysed by UDP-N-acetylmuramate dehydrogenase: murB (JL53_07935). Alternatively: UDP-N-acetylmuramate + NADP+ <=> UDP-N-acetyl-3-(1-carboxyvinyl)-D-glucosamine + NADPH + H+ (R03192, EC 1.3.1.98). Catalysed by UDP-N-acetylmuramate dehydrogenase: murB.

UDP-Glc biosynthesis, Glc => UDP-Glc (module M00549, complete in this genome):
(1) alpha-D-Glucose => alpha-D-Glucose 6-phosphate. ATP + alpha-D-Glucose <=> ADP + alpha-D-Glucose 6-phosphate (R01786, EC 2.7.1.2). Catalysed by glucokinase: JL53_02805, JL53_07475.
(2) alpha-D-Glucose 6-phosphate => D-Glucose 1-phosphate. D-Glucose 1-phosphate <=> alpha-D-Glucose 6-phosphate (R00959, EC 5.4.2.2). Catalysed by phosphoglucomutase: JL53_13265.
(3) D-Glucose 1-phosphate => UDP-glucose. UTP + D-Glucose 1-phosphate <=> Diphosphate + UDP-glucose (R00289, EC 2.7.7.9). Catalysed by UTP--glucose-1-phosphate uridylyltransferase: JL53_06165.

GDP-Man biosynthesis, Fru-6P => GDP-Man (module M01000, partly present):
(1) D-Fructose 6-phosphate <=> D-Mannose 6-phosphate. D-Mannose 6-phosphate <=> D-Fructose 6-phosphate (R00772, EC 5.3.1.8). Catalysed by mannose-6-phosphate isomerase: JL53_11705.
(2) D-Mannose 6-phosphate <=> D-Mannose 1-phosphate (R01818, EC 5.4.2.8). Catalysed by phosphomannomutase: JL53_04985.
(3) D-Mannose 1-phosphate => GDP-mannose. Reaction R00885. No gene is listed for this step.

Further reactions:
N-Acetylmuramic acid 6-phosphate => N-Acetylmuramate. N-Acetylmuramic acid 6-phosphate + H2O <=> N-Acetylmuramate + Orthophosphate (R11785, EC 3.1.3.105). Catalysed by N-acetyl-D-muramate 6-phosphate phosphatase: JL53_14840.
UDP-N-acetyl-alpha-D-glucosamine <=> UDP-N-acetyl-D-mannosamine (R00420, EC 5.1.3.14). Catalysed by UDP-N-acetylglucosamine 2-epimerase (non-hydrolysing): JL53_13585.
UDP-glucose <=> UDP-alpha-D-galactose (R00291, EC 5.1.3.2). Catalysed by UDP-glucose 4-epimerase: JL53_13275.
alpha-D-Glucose 6-phosphate <=> D-Fructose 6-phosphate (R13199, EC 5.3.1.9). Catalysed by glucose-6-phosphate isomerase: JL53_12715.
D-Fructose => D-Fructose 6-phosphate. ATP + D-Fructose <=> ADP + D-Fructose 6-phosphate (R00760, EC 2.7.1.4). Catalysed by fructokinase: JL53_04680.

Modules complete in this genome:
UDP-Glc biosynthesis, Glc => UDP-Glc (M00549)
UDP-GlcNAc biosynthesis, prokaryotes, Fru-6P => UDP-GlcNAc (M00909)
UDP-MurNAc biosynthesis, Fru-6P => UDP-MurNAc (M00995)
